Galactose metabolism in Streptomyces paucisporeus CGMCC 4 2025
Subsystem of EMBL GEMs Streptomyces paucisporeus CGMCC 4 2025, a genome-scale metabolic model of Streptomyces paucisporeus CGMCC 4 2025. It holds 4 reactions and 3 genes.
The model file names no subsystems; reactions are grouped by the subsystem or pathway that their identifiers have in BiGG, VMH, KEGG or MetaCyc, so a group may be only a fragment of its pathway.

1. Galactose 1 phosphate uridylyltransferase (GALT), EC 2.7.7.64
   Alpha-D-Galactose 1-phosphate + H+ + UTP ⇌ Diphosphate + UDPgalactose  (cytosol)
   Genes: WP_073497835.1

2. Raffinose galactohydrolase (RAFGH), EC 3.2.1.22
   H2O + Raffinose → D-Galactose + Sucrose  (cytosol)
   Genes: WP_073498607.1

3. Beta-glucuronidase (tryptophanyl) (GLCAASE3)
   H2O + Tryptophanyl-beta-D-glucuronide → D-Glucuronate + H+ + L-Tryptophan  (cytosol)
   Genes: WP_073500925.1

4. Glucuronosyltransferase (tryptophanyl) (GLCURT)
   L-Tryptophan + UDP-D-glucuronate ⇌ UDP + Tryptophanyl-beta-D-glucuronide  (cytosol)